Purine metabolism in Streptococcus pyogenes M1 GAS
Subsystem of KBase model GCF_000006785.2, a genome-scale metabolic model of Streptococcus pyogenes M1 GAS. It holds 46 reactions and 34 genes.
The model file names no subsystems; reactions are grouped by the subsystem or pathway that their identifiers have in BiGG, VMH, KEGG or MetaCyc, so a group may be only a fragment of its pathway.

1. ATP:AMP phosphotransferase, EC 2.7.4.3
   ATP + AMP + H+ ⇌ 2 ADP  (cytosol)
   Genes: SPy_0074

2. 1-(5-Phospho-D-ribosyl)-5-amino-4-imidazolecarboxylate carboxy-lyase, EC 4.1.1.21
   H+ + 5'-Phosphoribosyl-4-carboxy-5-aminoimidazole → CO2 + AIR  (cytosol)
   Genes: (SPy_0034 and SPy_0033) or SPy_0034 or SPy_0033

3. 2-(Formamido)-N1-(5-phosphoribosyl)acetamidine cyclo-ligase (ADP-forming), EC 6.3.3.1
   ATP + 5'-Phosphoribosylformylglycinamidine ⇌ ADP + Phosphate + H+ + AIR  (cytosol)
   Genes: SPy_0027

4. 2'-Deoxyguanosine 5'-triphosphate:oxydized-thioredoxin 2'-oxidoreductase, EC 1.17.4.2
   GTP + trdrd → H2O + dGTP + trdox  (cytosol)
   Genes: SPy_2110

5. dGTP triphosphohydrolase, EC 3.1.5.1
   H2O + dGTP ⇌ Deoxyguanosine + Triphosphate  (cytosol)
   Genes: SPy_0621

6. ATP:deoxyguanosine 5'-phosphotransferase, EC 2.7.1.113
   ATP + Deoxyguanosine ⇌ ADP + H+ + dGMP  (cytosol)
   Genes: SPy_0121

7. 2'-Deoxyguanosine 5'-monophosphate phosphohydrolase, EC 3.1.3.5
   H2O + dGMP → Phosphate + Deoxyguanosine  (cytosol)
   Genes: SPy_0872

8. Deoxyguanosine:orthophosphate ribosyltransferase, EC 2.4.2.1, 2.4.2.4
   Phosphate + Deoxyguanosine ⇌ Guanine + deoxyribose-1-phosphate  (cytosol)
   Genes: SPy_0894 and SPy_0892

9. guanosine:phosphate alpha-D-ribosyltransferase, EC 2.4.2.1, 2.4.2.15
   Phosphate + Guanosine ⇌ Guanine + Ribose 1-phosphate  (cytosol)
   Genes: SPy_0892 and SPy_0894

10. inosine:phosphate alpha-D-ribosyltransferase, EC 2.4.2.1, 2.4.2.15
   Phosphate + Inosine ⇌ HYXN + Ribose 1-phosphate  (cytosol)
   Genes: SPy_0892 and SPy_0894

11. Deoxyinosine:orthophosphate ribosyltransferase, EC 2.4.2.1, 2.4.2.4
   Phosphate + Deoxyinosine ⇌ HYXN + deoxyribose-1-phosphate  (cytosol)
   Genes: SPy_0894 and SPy_0892

12. Deoxyadenosine:orthophosphate ribosyltransferase, EC 2.4.2.1
   Phosphate + Deoxyadenosine ⇌ Adenine + deoxyribose-1-phosphate  (cytosol)
   Genes: SPy_0894 and SPy_0892

13. AMP:diphosphate phospho-D-ribosyltransferase, EC 2.4.2.7, 2.4.2.8
   PRPP + Adenine → PPi + AMP + H+  (cytosol)
   Genes: SPy_0927

14. Adenosine:phosphate alpha-D-ribosyltransferase, EC 2.4.2.1
   Phosphate + Adenosine ⇌ Adenine + Ribose 1-phosphate  (cytosol)
   Genes: SPy_0892 and SPy_0894

15. Xanthosine:orthophosphate ribosyltransferase, EC 2.4.2.-, 2.4.2.1
   Phosphate + Xanthosine ⇌ XAN + Ribose 1-phosphate  (cytosol)
   Genes: SPy_0894 and SPy_0892

16. XMP:pyrophosphate phosphoribosyltransferase, EC 2.4.2.22, 2.4.2.8
   PRPP + XAN → PPi + H+ + XMP  (cytosol)
   Genes: SPy_1136

17. Xanthosine 5'-phosphate phosphohydrolase, EC 3.1.3.5
   H2O + XMP → Phosphate + Xanthosine  (cytosol)
   Genes: SPy_0872

18. IMP:NAD+ oxidoreductase, EC 1.1.1.205
   H2O + NAD + IMP ⇌ NADH + H+ + XMP  (cytosol)
   Genes: SPy_2206

19. Xanthosine-5'-phosphate:L-glutamine amido-ligase (AMP-forming), EC 6.3.5.2
   H2O + ATP + L-Glutamine + XMP → PPi + AMP + L-Glutamate + 3 H+ + GMP  (cytosol)

20. inosine-5'-phosphate:NADP+ oxidoreductase (aminating), EC 1.6.6.8, 1.7.1.7
   NADPH + 2 H+ + GMP → NADP + NH3 + IMP  (cytosol)
   Genes: SPy_1135

21. IMP:L-aspartate ligase (GDP-forming), EC 6.3.4.4
   GTP + L-Aspartate + IMP → Phosphate + GDP + 2 H+ + Adenylosuccinate  (cytosol)
   Genes: SPy_0160

22. N6-(1,2-dicarboxyethyl)AMP AMP-lyase (fumarate-forming), EC 4.3.2.2
   Adenylosuccinate ⇌ AMP + Fumarate  (cytosol)
   Genes: SPy_0036

23. 1-(5'-Phosphoribosyl)-5-amino-4-(N-succinocarboxamide)-imidazole AMP-lyase, EC 4.3.2.2
   SAICAR ⇌ H+ + Fumarate + AICAR  (cytosol)
   Genes: SPy_0036

24. 10-Formyltetrahydrofolate:5'-phosphoribosyl-5-amino-4-imidazolecarboxamide formyltransferase, EC 2.1.2.3
   10-Formyltetrahydrofolate + AICAR → Tetrahydrofolate + FAICAR  (cytosol)

25. 10-Formyltetrahydrofolate:5'-phosphoribosylglycinamide formyltransferase, EC 2.1.2.2
   10-Formyltetrahydrofolate + GAR ⇌ H+ + Tetrahydrofolate + N-Formyl-GAR  (cytosol)
   Genes: SPy_0028

26. 5'-Phosphoribosylformylglycinamide:L-glutamine amido-ligase (ADP-forming), EC 6.3.5.3
   H2O + ATP + L-Glutamine + N-Formyl-GAR → ADP + Phosphate + L-Glutamate + H+ + 5'-Phosphoribosylformylglycinamidine  (cytosol)
   Genes: SPy_0025

27. IMP 1,2-hydrolase (decyclizing), EC 2.1.2.3, 3.5.4.10
   FAICAR → H2O + IMP  (cytosol)

28. Inosine 5'-monophosphate phosphohydrolase, EC 3.1.3.5, 3.1.3.99
   H2O + IMP → Phosphate + Inosine  (cytosol)
   Genes: SPy_0872

29. Guanosine 5'-monophosphate phosphohydrolase, EC 3.1.3.5
   H2O + GMP → Phosphate + Guanosine  (cytosol)
   Genes: SPy_0872

30. ATP:GMP phosphotransferase, EC 2.7.4.8
   ATP + H+ + GMP ⇌ ADP + GDP  (cytosol)
   Genes: SPy_1632

31. ATP:(d)GMP phosphotransferase, EC 2.7.4.12, 2.7.4.8
   ATP + H+ + dGMP ⇌ ADP + dGDP  (cytosol)
   Genes: SPy_1632

32. rxn04457
   5-Hydroxy-2-oxo-4-ureido-2,5-dihydro-1H-imidazole-5-carboxylate → CO2 + (R)-Allantoin  (cytosol)

33. 5-phosphoribosylamine:diphosphate phospho-alpha-D-ribosyltransferase (glutamate-amidating), EC 2.4.2.14
   H2O + L-Glutamine + PRPP → PPi + L-Glutamate + H+ + 5-Phosphoribosylamine  (cytosol)
   Genes: SPy_0026

34. 5-Phospho-D-ribosylamine:glycine ligase (ADP-forming), EC 6.3.4.13
   ATP + Glycine + 5-Phosphoribosylamine → ADP + Phosphate + H+ + GAR  (cytosol)
   Genes: SPy_0032

35. Adenosine 5'-monophosphate phosphohydrolase, EC 3.1.3.5
   H2O + AMP → Phosphate + Adenosine  (cytosol)
   Genes: SPy_0872

36. 1-(5-Phosphoribosyl)-5-amino-4-carboxyimidazole:L-aspartate ligase (ADP-forming), EC 6.3.2.6
   ATP + L-Aspartate + 5'-Phosphoribosyl-4-carboxy-5-aminoimidazole → ADP + Phosphate + H+ + SAICAR  (cytosol)
   Genes: SPy_0024

37. ADPribose ribophosphohydrolase, EC 3.6.1.-, 3.6.1.13, 3.6.1.21
   H2O + ADPribose → AMP + 2 H+ + ribose-5-phosphate  (cytosol)
   Genes: SPy_0444

38. 2'-Deoxyadenosine 5'-diphosphate:oxidized-thioredoxin 2'-oxidoreductase, EC 1.17.4.1
   ADP + trdrd → H2O + dADP + trdox  (cytosol)
   Genes: SPy_1378 and SPy_0425 and SPy_0427 and SPy_0426 and SPy_1375 and SPy_1984

39. ATP:dAMP phosphotransferase, EC 2.7.4.11, 2.7.4.3
   ATP + H+ + dAMP ⇌ ADP + dADP  (cytosol)
   Genes: SPy_0074

40. ATP:GTP 3'-diphosphotransferase, EC 2.7.6.5
   ATP + GTP ⇌ AMP + 2 H+ + Guanosine 5'-triphosphate,3'-diphosphate  (cytosol)
   Genes: SPy_1981 or (SPy_0873 and SPy_1125)

41. ATP diphosphate-lyase (cyclizing; 3',5'-cyclic-AMP-forming), EC 4.6.1.1
   ATP → PPi + H+ + cAMP  (cytosol)
   Genes: SPy_1124 or SPy_1124

42. 2'-Deoxyguanosine 5'-diphosphate:oxidized-thioredoxin 2'-oxidoreductase, EC 1.17.4.1
   GDP + trdrd → H2O + dGDP + trdox  (cytosol)
   Genes: SPy_1378 and SPy_0425 and SPy_0427 and SPy_0426 and SPy_1375 and SPy_1984

43. ATP:carbamate phosphotransferase, EC 2.7.2.2
   ATP + CO2 + NH3 ⇌ ADP + 2 H+ + Carbamoylphosphate  (cytosol)
   Genes: SPy_1541

44. 2'-Deoxyadenosine 5'-triphosphate:oxydized-thioredoxin 2'-oxidoreductase, EC 1.17.4.2
   ATP + trdrd → H2O + dATP + trdox  (cytosol)
   Genes: SPy_2110

45. ATP:deoxyadenosine 5'-phosphotransferase, EC 2.7.1.76
   ATP + Deoxyadenosine ⇌ ADP + H+ + dAMP  (cytosol)
   Genes: SPy_0121

46. 2'-Deoxyadenosine 5'-monophosphate phosphohydrolase, EC 3.1.3.5
   H2O + dAMP → Phosphate + Deoxyadenosine  (cytosol)
   Genes: SPy_0872